49688 (SBRG/Pseudomonas_putida_GEMs): Porphyrin and chlorophyll metabolism
Organism: an organism or community that the file does not name
6 reactions and 6 genes.
The model file names no subsystems; reactions are grouped by the subsystem or pathway that their identifiers have in BiGG, VMH, KEGG or MetaCyc, so a group may be only a fragment of its pathway.

reaction | equation | compartment | EC | gene rule | PMID
cob I yrinic acid a c diamide adenosyltransferase | ATP + Cob(I)yrinate a,c diamide + H+ → Adenosyl cobyrinate diamide + Inorganic triphosphate | cytosol | 2.5.1.17 | PP_1672 | -
precorrin 3B C17 methyltransferase | S-Adenosyl-L-methionine + Precorrin 3B → S-Adenosyl-L-homocysteine + 3 H+ + Precorrin 4 | cytosol | 2.1.1.131 | PP_4826 | -
precorrin 4 C11 methyltransferase | S-Adenosyl-L-methionine + Precorrin 4 → S-Adenosyl-L-homocysteine + H+ + Precorrin 5 | cytosol | 2.1.1.133 | PP_3410 | -
precorrin 2 C20 methyltransferase | S-Adenosyl-L-methionine + Dihydrosirohydrochlorin → S-Adenosyl-L-homocysteine + H+ + Precorrin 3 A | cytosol | 2.1.1.130 | PP_4827 | -
precorrin 6A reductase | H+ + NADPH + Precorrin 6A → NADP+ + Precorrin 6B | cytosol | 1.3.1.54 | PP_4832 | -
precorrin 6Y C5 15 methyltransferase decarboxylating | 2 S-Adenosyl-L-methionine + Precorrin 6B → 2 S-Adenosyl-L-homocysteine + CO2 + 2 H+ + Precorrin 8 | cytosol | 2.1.1.132 | PP_4830 | -